Methionine and cysteine metabolism in Bacillus atrophaeus UCMB 5137
Subsystem of AGORA2 Bacillus atrophaeus UCMB 5137, a genome-scale metabolic model of Bacillus atrophaeus UCMB 5137, version 2.01. It holds 36 reactions and 44 genes.

- D-Cysteine + H2O → Hydrogen sulfide + Ammonium + Pyruvate in the cytosol. D-cysteine desulfhydrase (EC 4.4.1.15), encoded by D068_RS03655 or WP_010788200.1.
- O-Acetyl-L-homoserine + Hydrogen sulfide → Acetate + H+ + L-homocysteine in the cytosol. O-acetylhomoserine (thiol)-lyase (EC 2.5.1.49), encoded by D068_RS04110.
- O-Acetyl-L-homoserine + Reduced thioredoxin + thiosulfate(2-) ⇌ Acetate + H+ + L-homocysteine + Sulfite + Oxidized thioredoxin in the cytosol. O-Acetyl-L-homoserine acetate-lyase (EC 2.5.1.49), encoded by D068_RS04110.
- O-Acetyl-L-serine + Reduced thioredoxin + thiosulfate(2-) ⇌ Acetate + L-cysteine + H+ + Sulfite + Oxidized thioredoxin in the cytosol. cysteine synthase (Thiosulfate) (EC 2.5.1.47), encoded by D068_RS12635.
- L-cysteine + H2O → Hydrogen sulfide + Ammonium + Pyruvate in the cytosol. Cysteine Desulfhydrase (EC 4.4.1.1), encoded by D068_RS14055 or (D068_RS14510 or D068_RS04115).
- O-Acetyl-L-serine + Hydrogen sulfide → Acetate + L-cysteine + H+ in the cytosol. cysteine synthase (EC 2.5.1.47), encoded by D068_RS12635.
- O-Acetyl-L-homoserine + L-cysteine → Acetate + L-cystathionine + H+ in the cytosol. O-Acetyl-L-homoserine succinate-lyase (adding cysteine) (EC 2.5.1.48), encoded by D068_RS04110 or AAHT65_RS20570 [WP_003325338.1].
- L-cystathionine + H2O → 2-Oxobutanoate + L-cysteine + Ammonium in the cytosol. Cystathionine G-Lyase (EC 4.4.1.1), encoded by D068_RS14055.
- H2O + O-Succinyl-L-homoserine ⇌ 2-Oxobutanoate + H+ + Ammonium + Succinate in the cytosol. O-succinylhomoserine lyase (elimination), reversible (EC 4.2.99.9), encoded by AAHT65_RS20570 [WP_003325338.1] or D068_RS04110.
- L-cysteine + O-Succinyl-L-homoserine ⇌ L-cystathionine + H+ + Succinate in the cytosol. O-succinylhomoserine lyase reversible (EC 4.2.99.9), encoded by AAHT65_RS20570 [WP_003325338.1] or D068_RS04110.
- L-cystathionine + H2O → L-homocysteine + Ammonium + Pyruvate in the cytosol. cystathionine b-lyase (EC 4.4.1.8), encoded by D068_RS04115 or D068_RS14510.
- S-Adenosyl-L-homocysteine + H2O ⇌ Adenosine + L-homocysteine in the cytosol. Adenosylhomocysteinase (EC 3.3.1.1), encoded by WP_010789806.1 or AAHT65_RS06580 [WP_003328096.1] or WP_010790173.1.
- L-homocysteine + L-serine → L-cystathionine + H2O in the cytosol. Cystathionine Beta-Synthase (EC 4.2.1.22), encoded by D068_RS14050 or D068_RS14050.
- S-Adenosyl-L-methionine + L-homocysteine → S-Adenosyl-L-homocysteine + H+ + L-methionine in the cytosol. homocysteine S-methyltransferase (EC 2.1.1.10), encoded by D068_RS10940 or WP_010787519.1.
- 5 Methyltetrahydropteroyltri L glutamate + S-Adenosyl-L-homocysteine + H+ ⇌ S-Adenosyl-L-methionine + Tetrahydropteroyltri L glutamate in the cytosol. Methyltransferase (EC 2.1.1.-), encoded by WP_010788392.1 or D068_RS04815.
- S-Adenosyl-L-methionine + DNA cytosine → S-Adenosyl-L-homocysteine + DNA 5-methylcytosine + H+ in the cytosol. S-Adenosyl-L-methionine DNA cytosine-5--methyltransferase, encoded by D068_RS14040.
- S-Adenosyl-L-homocysteine + H2O ⇌ Adenine + S-Ribosyl-L-homocysteine in the cytosol. S-adenosylhomocysteine nucleosidase reversible (EC 3.2.2.9), encoded by D068_RS14045 and D068_RS14045.
- S-Ribosyl-L-homocysteine → 4,5-dihydroxy-2,3-pentanedione + L-homocysteine in the cytosol. S-ribosylhomocysteine cleavage enzyme (EC 4.4.1.21), encoded by D068_RS12330 or AAHT65_RS00955 [WP_003324940.1].
- L-homocysteine + S-Methyl-L-methionine → H+ + 2 L-methionine in the cytosol. Homocysteine Methyltransferase (EC 2.1.1.10), encoded by WP_010787519.1 or D068_RS10940.
- ATP + H2O + L-methionine → S-Adenosyl-L-methionine + phosphate + Diphosphate in the cytosol. Methionine Adenosyltransferase (EC 2.5.1.6), encoded by D068_RS12395.
- 3 S-Adenosyl-L-methionine ⇌ 3 5-Methylthioadenosine + 4 H+ + Nicotianamine in the cytosol. S-adenosyl-L-methionine:S-adenosyl-L-methionine 3-amino-3-carboxypropyltransferase, encoded by D068_RS12635.
- L-Methionine Sulfoxide + Reduced thioredoxin ⇌ H2O + L-methionine + Oxidized thioredoxin in the cytosol. L-methionine-S-oxide reductase, reversible (EC 1.8.4.13, 1.8.4.14), encoded by D068_RS08435.
- 5 Methyltetrahydropteroyltri L glutamate + L-homocysteine → L-methionine + Tetrahydropteroyltri L glutamate in the cytosol. 5 methyltetrahydropteroyltriglutamate homocysteine S methyltransferase (EC 2.1.1.14), encoded by WP_010788392.1 or D068_RS04815.
- 3-Sulfolactate ⇌ H+ + Pyruvate + Sulfite in the cytosol. 3-sulfolactate bisulfite-lyase, encoded by WP_010789428.1.
- 3-mercaptopyruvate + Sulfite → Pyruvate + thiosulfate(2-) in the cytosol. 3-Mercaptopyruvate:Cyanide Sulfurtransferase (EC 2.8.1.2), encoded by D068_RS12540.
- 2-Hydroxy-3-keto-5-methylthiopentenyl-1-phosphate → 2,3-diketo-5-methylthio-1-phosphopentane in the cytosol. 2-Hydroxy-3-keto-5-methylthiopentenyl-1-phosphate isomerase (EC 5.3.2.5), encoded by D068_RS05020 or WP_010788426.1.
- 2,3-diketo-5-methylthio-1-phosphopentane + H2O → 1,2-Dihydroxy-5-(Methylthio)Pent-1-En-3-One + H+ + phosphate in the cytosol. Acireductone Synthase (Homo Sapiens), encoded by WP_010788427.1 or D068_RS05025.
- 1,2-Dihydroxy-5-(Methylthio)Pent-1-En-3-One + O2 → 2-keto-4-methylthiobutyrate + Formate + H+ in the cytosol. Acireductone Dixoygenase 1 (Homo Sapiens), encoded by AAHT65_RS14205 [WP_010788429.1] or D068_RS05035.
- 2-keto-4-methylthiobutyrate + L-glutamate → 2-Oxoglutarate + L-methionine in the cytosol. 2-keto-4-methylthiobutyrate transamination (EC 2.6.1.5, 2.6.1.57), encoded by D068_RS05015.
- Acetyl-CoA + L-homoserine ⇌ O-Acetyl-L-homoserine + CoA in the cytosol. homoserine O-trans-acetylase (EC 2.3.1.31), encoded by (D068_RS16040 or WP_010790005.1) or D068_RS03765.
- L-homoserine + Succinyl-CoA → CoA + O-Succinyl-L-homoserine in the cytosol. homoserine O-succinyltransferase (EC 2.3.1.46), encoded by (D068_RS08545 or WP_035175180.1) or WP_010790024.1.
- 3-Mercaptolactate + NAD+ ⇌ H+ + 3-mercaptopyruvate + NADH in the cytosol. 3-Mercaptolactate:NAD+ Oxidoreductase (EC 1.1.1.27), encoded by D068_RS11250 or WP_010787568.1.
- hydrogen cyanide + 3-mercaptopyruvate → H+ + Pyruvate + thiocyanate in the cytosol. 3-Mercaptopyruvate Sulfurtransferase (EC 2.8.1.2), encoded by D068_RS12540.
- Phosphoadenosine phosphosulfate + Reduced thioredoxin → 2 H+ + adenosine 3,5-bismonophosphate(4-) + Sulfite + Oxidized thioredoxin in the cytosol. RE3009C, encoded by (D068_RS03645 or D068_RS06010) and (D068_RS03645 or D068_RS06010).
- Acetyl-CoA + L-serine → O-Acetyl-L-serine + CoA in the cytosol. Serine acetyltransferase (EC 2.3.1.30), encoded by D068_RS19505.
- L-serine → Ammonium + Pyruvate in the cytosol. L-Serine Ammonia-Lyase Ec:4.3.1.17, encoded by D068_RS06150 and D068_RS06155.